Cardiolipin Biosynthesis CL(18:4(6Z,9Z,12Z,15Z)/16:0/20:4(5Z,8Z,11Z,14Z)/18:0) (SMP0659708)

Organism: Rattus norvegicus
Category: Metabolite Pathway / Metabolic
Propagated by homology from SMP0219174

Description
Cardiolipin (CL) is an important component of the inner mitochondrial membrane where it constitutes about 20% of the total lipid composition. It is essential for the optimal function of numerous enzymes that are involved in mitochondrial energy metabolism (Wikipedia). Cardiolipin biosynthesis occurs mainly in the mitochondria, but there also exists an alternative synthesis route for CDP-diacylglycerol that takes place in the endoplasmic reticulum. This second route may supplement this pathway. All membrane-localized enzymes are coloured dark green in the image. First, dihydroxyacetone phosphate (or glycerone phosphate) from glycolysis is used by the cytosolic enzyme glycerol-3-phosphate dehydrogenase [NAD(+)] to synthesize sn-glycerol 3-phosphate. Second, the mitochondrial outer membrane enzyme glycerol-3-phosphate acyltransferase esterifies an acyl-group to the sn-1 position of sn-glycerol 3-phosphate to form 1-acyl-sn-glycerol 3-phosphate (lysophosphatidic acid or LPA). Third, the enzyme 1-acyl-sn-glycerol-3-phosphate acyltransferase converts LPA into phosphatidic acid (PA or 1,2-diacyl-sn-glycerol 3-phosphate) by esterifying an acyl-group to the sn-2 position of the glycerol backbone. PA is then transferred to the inner mitochondrial membrane to continue cardiolipin synthesis. Fourth, magnesium-dependent phosphatidate cytidylyltransferase catalyzes the conversion of PA into CDP-diacylglycerol. Fifth, CDP-diacylglycerol--glycerol-3-phosphate 3-phosphatidyltransferase synthesizes phosphatidylglycerophosphate (PGP). Sixth, phosphatidylglycerophosphatase and protein-tyrosine phosphatase dephosphorylates PGP to form phosphatidylglycerol (PG). Last, cardiolipin synthase catalyzes the synthesis of cardiolipin by transferring a phosphatidyl group from a second CDP-diacylglycerol to PG. It requires a divalent metal cation cofactor.

References
PMID 15057822, PMID 22673903, PMID 15489334, PMID 15632090